Alternate Carbon Metabolism in Clostridium clariflavum DSM 19732
Subsystem of EMBL GEMs Clostridium clariflavum DSM 19732, a genome-scale metabolic model of Clostridium clariflavum DSM 19732. It holds 72 reactions and 62 genes.
The model file names no subsystems; reactions are grouped by the subsystem or pathway that their identifiers have in BiGG, VMH, KEGG or MetaCyc, so a group may be only a fragment of its pathway.

reaction | equation | compartment | EC | gene rule | PMID
3-hydroxycinnamate hydroxylase | 3-hydroxycinnamic acid + H+ + Nicotinamide adenine dinucleotide - reduced + O2 => 2,3-dihydroxicinnamic acid + H2O + Nicotinamide adenine dinucleotide | cytosol | 1.14.13.127 | - | -
2,3-dihydroxycinnamate 1,2-dioxygenase | 2,3-dihydroxicinnamic acid + O2 => H+ + 2-hydroxy-6-ketononatrienedioate | cytosol | 1.13.11.16 | - | -
2-hydroxy-6-ketononotrienedioate hydrolase | H2O + 2-hydroxy-6-ketononatrienedioate => Fumarate + H+ + 2-Oxopent-4-enoate | cytosol | 3.7.1.14 | WP_014254063.1 | -
2-oxopent-4-enoate hydratase | H2O + 2-Oxopent-4-enoate => 4-Hydroxy-2-oxopentanoate | cytosol | 4.2.1.80 | - | -
4-hydroxy-2-oxopentanoate aldolase | 4-Hydroxy-2-oxopentanoate => Acetaldehyde + Pyruvate | cytosol | 4.1.3.39 | WP_041715768.1 | -
Aldehyde dehydrogenase (acetaldehyde, NAD) | Acetaldehyde + H2O + Nicotinamide adenine dinucleotide => Acetate + 2 H+ + Nicotinamide adenine dinucleotide - reduced | cytosol | 1.2.1.5 | WP_014256719.1 | -
Methylisocitrate lyase | Methylisocitrate <=> Pyruvate + Succinate | cytosol | 4.1.3.30 | - | -
5-dehydro-D-gluconate reductase | 5-Dehydro-D-gluconate + H+ + Nicotinamide adenine dinucleotide phosphate - reduced <=> D-Gluconate + Nicotinamide adenine dinucleotide phosphate | cytosol | 1.1.1.69 | WP_014256277.1 | -
N-Acetylneuraminate lyase | N-Acetylneuraminate => N-Acetyl-D-mannosamine + Pyruvate | cytosol | 4.1.3.3 | - | -
N-acetyl-D-mannosamine kinase | N-Acetyl-D-mannosamine + ATP => N-Acetyl-D-mannosamine 6-phosphate + ADP + H+ | cytosol | 2.7.1.60 | WP_014254422.1 | -
N-acetylmannosamine 6-phosphate epimerase | N-Acetyl-D-mannosamine 6-phosphate <=> N-Acetyl-D-glucosamine 6-phosphate | cytosol | 5.1.3.9 | - | -
N-acetylglucosamine-6-phosphate deacetylase | N-Acetyl-D-glucosamine 6-phosphate + H2O => Acetate + D-Glucosamine 6-phosphate | cytosol | 3.5.1.25 | WP_014256794.1 | -
Glucosamine-6-phosphate deaminase | D-Glucosamine 6-phosphate + H2O => D-Fructose 6-phosphate + Ammonium | cytosol | 3.5.99.6 | WP_014256016.1 | -
D-fructose 6-phosphate phosphatase | D-Fructose 6-phosphate + H2O => D-Fructose + Phosphate | cytosol | - | WP_014256381.1 | -
Hexokinase (D-fructose:ATP) | ATP + D-Fructose => ADP + D-Fructose 6-phosphate + H+ | cytosol | 2.7.1.4 | WP_014255021.1 | -
Mannose-6-phosphate isomerase | D-Mannose 6-phosphate <=> D-Fructose 6-phosphate | cytosol | 5.3.1.8 | WP_014254593.1 or WP_014254596.1 | -
Alcohol dehydrogenase (glycerol) | D-Glyceraldehyde + H+ + Nicotinamide adenine dinucleotide - reduced <=> Glycerol + Nicotinamide adenine dinucleotide | cytosol | 1.1.1.72 | WP_014255369.1 and WP_041715847.1 | -
Alcohol dehydrogenase (butanol) | Nicotinamide adenine dinucleotide + Butanol <=> Butanal + H+ + Nicotinamide adenine dinucleotide - reduced | cytosol | 1.1.1, 1.1.1.- | WP_014256720.1 | -
L-fucose isomerase | D Arabinose <=> D-Ribulose | cytosol | 5.3.1.3 | WP_014254938.1 | -
L-arabinose isomerase | L-Arabinose <=> L-Ribulose | cytosol | 5.3.1.4 | - | -
L-ribulokinase (L-ribulose) | ATP + L-Ribulose => ADP + H+ + L-Ribulose 5-phosphate | cytosol | 2.7.1.16 | WP_014255583.1 | -
L-ribulose-phosphate 4-epimerase | L-Ribulose 5-phosphate <=> D-Xylulose 5-phosphate | cytosol | 5.1.3.4 | WP_014255582.1 | -
3,5-cyclic-nucleotide phosphodiesterase | H2O + Cyclic diguanosine monophosphate => H+ + 5-Phosphoguanylyl(3->5)guanosine | cytosol | - | WP_014254100.1 or WP_014254230.1 or WP_014254632.1 or WP_014255295.1 or WP_014255423.1 or WP_014255694.1 | -
Deoxyribokinase | ATP + Deoxyribose => 2-Deoxy-D-ribose 5-phosphate + ADP + H+ | cytosol | 2.7.1.15 | WP_014254116.1 | -
Deoxyribose-phosphate aldolase | 2-Deoxy-D-ribose 5-phosphate => Acetaldehyde + Glyceraldehyde 3-phosphate | cytosol | 4.1.2.4 | WP_014253950.1 | -
Tagatose-bisphosphate aldolase | D-Tagatose 1,6-biphosphate <=> Dihydroxyacetone phosphate + Glyceraldehyde 3-phosphate | cytosol | 4.1.2.40 | - | -
Glycerol-3-phosphate dehydrogenase (NADP) | Glycerol 3-phosphate + Nicotinamide adenine dinucleotide phosphate <=> Dihydroxyacetone phosphate + H+ + Nicotinamide adenine dinucleotide phosphate - reduced | cytosol | 1.1.1.94 | WP_014255652.1 | -
Phosphopentomutase 2 (deoxyribose) | 2-Deoxy-D-ribose 1-phosphate <=> 2-Deoxy-D-ribose 5-phosphate | cytosol | 5.4.2.7 | WP_014254730.1 | -
Beta-fructofuranosidase | H2O + Sucrose 6-phosphate => D-Fructose + D-Glucose 6-phosphate | cytosol | 3.2.1.26 | WP_014255980.1 | -
Phosphoglucomutase | D-Glucose 1-phosphate <=> D-Glucose 6-phosphate | cytosol | 5.4.2.5 | WP_014254445.1 or WP_014256343.1 or WP_027622043.1 | -
Fructose-1-phosphate kinase | ATP + D-Fructose 1-phosphate => ADP + D-Fructose 1,6-bisphosphate + H+ | cytosol | 2.7.1.56 | WP_014253935.1 | -
Glycerol-3-phosphatase | Glycerol 3-phosphate + H2O => Glycerol + Phosphate | cytosol | 3.1.3.21 | WP_014256381.1 | -
A-galactosidase (melibiose) | H2O + Melibiose => D-Galactose + D-Glucose | cytosol | 3.2.1.22 | WP_014255199.1 or WP_014255765.1 | -
Galactokinase | ATP + D-Galactose <=> ADP + Alpha-D-Galactose 1-phosphate + H+ | cytosol | 2.7.1.6 | - | -
UDPglucose--hexose-1-phosphate uridylyltransferase | Alpha-D-Galactose 1-phosphate + UDPglucose <=> D-Glucose 1-phosphate + UDPgalactose | cytosol | 2.7.7.12 | - | -
UDPglucose 4-epimerase | UDPglucose <=> UDPgalactose | cytosol | 5.1.3.2 | WP_014254506.1 or WP_014256136.1 or WP_014256895.1 or WP_014257009.1 or WP_014257108.1 or WP_014257118.1 | -
Glucuronate isomerase (D-glucuronate) | D-Glucuronate <=> D-Fructuronate | cytosol | 5.3.1.12 | WP_014256087.1 | -
Mannonate oxidoreductase | D-Mannonate + Nicotinamide adenine dinucleotide <=> D-Fructuronate + H+ + Nicotinamide adenine dinucleotide - reduced | cytosol | 1.1.1.57 | WP_014254226.1 | -
Glucuronate isomerase (D-galacturonate) | D-Galacturonate <=> D-Tagaturonate | cytosol | 5.3.1.12 | WP_014256087.1 | -
Ketoinositol reductase | Myo-Inositol + Nicotinamide adenine dinucleotide phosphate <=> H+ + Nicotinamide adenine dinucleotide phosphate - reduced + 2-Inosose | cytosol | - | WP_014253829.1 or WP_014255986.1 | -
Lacaldehyde reductase (S-propane-1,2-diol forming) | H+ + L-Lactaldehyde + Nicotinamide adenine dinucleotide - reduced <=> (S)-Propane-1,2-diol + Nicotinamide adenine dinucleotide | cytosol | 1.1.1.77 | WP_014256719.1 or WP_014256720.1 | -
Maltodextrin glucosidase (maltoheptaose) | H2O + Maltoheptaose => D-Glucose + Maltohexaose | cytosol | 3.2.1.20 | WP_014255199.1 | -
Maltodextrin glucosidase (maltohexaose) | H2O + Maltohexaose => D-Glucose + Maltopentaose | cytosol | 3.2.1.20 | WP_014255199.1 | -
Maltodextrin glucosidase (maltopentaose) | H2O + Maltopentaose => D-Glucose + Maltotetraose | cytosol | 3.2.1.74 | WP_014255199.1 | -
Amylomaltase (maltotetraose) | Maltose + Maltotetraose => D-Glucose + Maltopentaose | cytosol | 2.4.1.25 | - | -
Maltodextrin glucosidase (maltotetraose) | H2O + Maltotetraose => D-Glucose + Maltotriose | cytosol | - | WP_014255199.1 | -
Maltodextrin glucosidase (maltotriose) | H2O + Maltotriose => D-Glucose + Maltose | cytosol | 3.2.1.20 | WP_014255199.1 | -
D-mannonate hydrolyase | D-Mannonate => 2-Dehydro-3-deoxy-D-gluconate + H2O | cytosol | 4.2.1.8 | - | -
2-Oxobutanoate formate lyase | 2-Oxobutanoate + Coenzyme A => Formate + Propanoyl-CoA | cytosol | 2.3.1.54 | WP_014255113.1 or (WP_014254205.1 and WP_014255112.1) or (WP_014255112.1 and WP_014255113.1) | -
2-methylcitrate synthase | H2O + Oxaloacetate + Propanoyl-CoA => 2-Methylcitrate + Coenzyme A + H+ | cytosol | 2.3.3.5 | WP_014256375.1 | -
2-methylcitrate dehydratase | 2-Methylcitrate => Cis-2-Methylaconitate + H2O | cytosol | 4.2.1.79 | - | -
2-methylisocitrate dehydratase | Cis-2-Methylaconitate + H2O <=> Methylisocitrate | cytosol | 4.2.1.99 | WP_014256785.1 | -
Pyruvate synthase | 2-Oxobutanoate + Coenzyme A + Ferredoxin (oxidized form 4:2) <=> CO2 + H+ + Propanoyl-CoA + Ferredoxin (reduced form 4:2) | cytosol | - | WP_014254607.1 and WP_014254608.1 and WP_014254609.1 and WP_014254610.1 | -
4-methyl-2-oxopentaoate dehydrogenase (ferredoxin) | 4-Methyl-2-oxopentanoate + Coenzyme A + Ferredoxin (oxidized form 4:2) <=> CO2 + H+ + Isovaleryl-CoA + Ferredoxin (reduced form 4:2) | cytosol | - | WP_014254607.1 and WP_014254608.1 and WP_014254609.1 and WP_014254610.1 | -
3-methyl-2-oxobutanoate dehydrogenase (ferredoxin) | 3-Methyl-2-oxobutanoate + Coenzyme A + Ferredoxin (oxidized form 4:2) <=> CO2 + H+ + Isobutyryl-CoA + Ferredoxin (reduced form 4:2) | cytosol | - | WP_014254607.1 and WP_014254608.1 and WP_014254609.1 and WP_014254610.1 | -
3-methyl-2-oxopentanoate dehydrogenase (ferredoxin) | (S)-3-Methyl-2-oxopentanoate + Coenzyme A + Ferredoxin (oxidized form 4:2) <=> CO2 + H+ + 2-Methylbutanoyl-CoA + Ferredoxin (reduced form 4:2) | cytosol | - | WP_014254607.1 and WP_014254608.1 and WP_014254609.1 and WP_014254610.1 | -
Phosphate acetyltransferase | Phosphate + Propanoyl-CoA => Coenzyme A + Propanoyl phosphate | cytosol | 2.3.1.8 | - | -
Propionate kinase | ADP + Propanoyl phosphate <=> ATP + Propionate (n-C3:0) | cytosol | 2.7.2.15 | WP_014255658.1 | -
Phenylacetate-CoA ligase | ATP + Coenzyme A + Phenylacetic acid => AMP + Phenylacetyl-CoA + Diphosphate | cytosol | 6.2.1.30 | WP_014254931.1 | -
Phosphofructokinase | ATP + D-Tagatose 6-phosphate => ADP + H+ + D-Tagatose 1,6-biphosphate | cytosol | 2.7.1.56 | WP_014253935.1 or WP_014255400.1 or WP_014256179.1 | -
Phosphoglycolate phosphatase | 2-Phosphoglycolate + H2O => Glycolate + Phosphate | cytosol | 3.1.3.18 | WP_014253735.1 or WP_014254249.1 or WP_014256343.1 | -
Phosphomannomutase | D-Mannose 1-phosphate <=> D-Mannose 6-phosphate | cytosol | 5.4.2.8 | WP_014253926.1 or WP_014255405.1 | -
Mannose 6-phosphate phosphatase | H2O + D-Mannose 6-phosphate => D-Mannose + Phosphate | cytosol | - | WP_014256381.1 | -
Hexokinase (D-mannose:ATP) | ATP + D-Mannose => ADP + H+ + D-Mannose 6-phosphate | cytosol | 2.7.1.7 | - | -
Phosphopentomutase | Alpha-D-Ribose 1-phosphate <=> Alpha-D-Ribose 5-phosphate | cytosol | 5.4.2, 5.4.2.2, 5.4.2.7 | WP_014254730.1 | -
Ribose 5-phosphate phosphatase | H2O + Alpha-D-Ribose 5-phosphate => Phosphate + D-Ribose | cytosol | - | WP_014256381.1 | -
Ribokinase | ATP + D-Ribose => ADP + H+ + Alpha-D-Ribose 5-phosphate | cytosol | 2.7.1.15 | WP_014254116.1 or WP_014255623.1 | -
Sucrose hydrolyzing enzyme | H2O + Sucrose => D-Fructose + D-Glucose | cytosol | 3.2.1.48 | WP_014255980.1 | -
Xylose isomerase | D-Xylose <=> D-Xylulose | cytosol | 5.3.1.5 | - | -
Xylulokinase | ATP + D-Xylulose => ADP + H+ + D-Xylulose 5-phosphate | cytosol | 2.7.1.17 | - | -
L-xylulokinase | ATP + L-Xylulose => ADP + H+ + L-Xylulose 5-phosphate | cytosol | 2.7.1.53 | - | -
L-xylulose 5-phosphate 3-epimerase | L-Xylulose 5-phosphate => L-Ribulose 5-phosphate | cytosol | 5.1.3.22 | WP_014255582.1 | -

Genes: WP_014256277.1, WP_014256794.1, WP_014255369.1, WP_041715847.1, WP_014256720.1, WP_014256719.1, WP_014254422.1, WP_014254938.1, WP_014254100.1, WP_014254230.1, WP_014254632.1, WP_014255295.1, WP_014255423.1, WP_014255694.1, WP_014254116.1, WP_014253950.1, WP_014256381.1, WP_014255980.1, WP_014253935.1, WP_014255652.1, WP_014256016.1, WP_014255199.1, WP_014255765.1, WP_014256087.1, WP_014255021.1, WP_014254063.1, WP_041715768.1, WP_014253829.1, WP_014255986.1, WP_014254593.1, WP_014254596.1, WP_014254226.1, WP_014256375.1, WP_014256785.1, WP_014255113.1, WP_014254205.1, WP_014255112.1, WP_014254931.1, WP_014255400.1, WP_014256179.1, WP_014253735.1, WP_014254249.1, WP_014256343.1, WP_014254445.1, WP_027622043.1, WP_014253926.1, WP_014255405.1, WP_014254607.1, WP_014254608.1, WP_014254609.1, WP_014254610.1, WP_014255658.1, WP_014254730.1, WP_014255623.1, WP_014255583.1, WP_014255582.1, WP_014254506.1, WP_014256136.1, WP_014256895.1, WP_014257009.1, WP_014257108.1, WP_014257118.1